AA2 (Toepfer-Lab/C7-maize-syncom): genome-scale metabolic model of an organism or community that the file does not name
File AA2.xml in the GitHub repository Toepfer-Lab/C7-maize-syncom.

The model has 2671 reactions, 1792 metabolites and 1339 genes. Metabolites by compartment: cytosol 1187, periplasm 318, extracellular space 287.
The model file names no subsystems; reactions are grouped by the subsystem or pathway that their identifiers have in BiGG, VMH, KEGG or MetaCyc, so a group may be only a fragment of its pathway.

Subsystems (reactions, genes):
- Exchange and demand reactions: 293, 0
- Transport, Inner Membrane: 245, 213
- Alternate Carbon Metabolism: 146, 142
- Cofactor and Prosthetic Group Biosynthesis: 131, 112
- Transport: 122, 165
- Transport, Outer Membrane Porin: 121, 3
- Fatty Acid Metabolism: 120, 7
- Glycerophospholipid metabolism: 111, 23
- Nucleotide Salvage Pathway: 85, 78
- Inorganic Ion Transport and Metabolism: 79, 90
- Transport, Outer Membrane: 76, 18
- PHAs Metabolism: 74, 2
- Membrane Lipid Metabolism: 54, 20
- Cell Envelope Biosynthesis: 47, 39
- Arginine and proline metabolism: 46, 53
- Reactions with no subsystem: 33, 23
- Oxidative Phosphorylation: 33, 53
- Transport, ABC system: 32, 45
- Cholesterol degradation: 29, 4
- Murein Recycling: 27, 36
- Transport, extracellular: 25, 20
- Purine and Pyrimidine Biosynthesis: 25, 29
- Valine, leucine, and isoleucine metabolism: 23, 26
- Alternate Carbon and Nitrogen source, Amines and Polyamines Metabolism: 23, 18
- Glycolysis / Gluconeogenesis: 21, 28
- Tyrosine, Tryptophan, and Phenylalanine Metabolism: 21, 31
- Methionine Metabolism: 20, 21
- Alternate Carbon and Nitrogen source, Dipeptide Metabolism: 19, 3
- Amino Acid Metabolism: 18, 9
- Transport, solvent extrusion: 17, 10
- Threonine and Lysine Metabolism: 17, 25
- Cysteine Metabolism: 16, 27
- Histidine metabolism: 15, 20
- Murein Biosynthesis: 15, 14
- Glycine and Serine Metabolism: 14, 18
- Lysine metabolism: 13, 12
- Butanoate metabolism: 13, 16
- Pentose phosphate pathway: 13, 14
- Pyruvate metabolism: 12, 14
- Citric Acid Cycle: 12, 14
- Folate Metabolism: 12, 19
- ATP-driven transport: 12, 13
- Iron uptake and metabolism: 11, 11
- Xenobiotic tolerance: 11, 5
- Valine, leucine and isoleucine degradation: 10, 17
- Lipopolysaccharide Biosynthesis / Recycling: 10, 9
- Alternate Carbon and Nitrogen source, D Amino acids Metabolism: 9, 2
- Alanine and Aspartate Metabolism: 9, 15
- Fatty Acid Degradation: 8, 7
- Cofactor and Prosthetic Group Metabolism: 8, 7
- Nitrogen metabolism: 8, 7
- Lipid Metabolism: 7, 2
- Alternate Carbon, Levulinate Metabolism: 7, 1
- Aromatic Compound degradation: 7, 4
- Glyoxylate and dicarboxylate metabolism: 7, 14
- Amino acids and related molecules: 7, 4
- Anaplerotic Reactions: 7, 10
- Aromatic Compounds Degradation, B Ketoadipate pathway: 6, 1
- Aromatic Compounds Degradation, Nicotinic acid pathway: 6, 2
- Purine metabolism: 6, 5
- Fatty acid activation: 6, 1
- Glutamate metabolism: 6, 10
- Metabolite Repair: 6, 1
- Central Metabolism: 5, 6
- Glyoxylate Metabolism: 5, 5
- 4 hydroxyphenylacetate catabolism: 5, 2
- Alternate Carbon, Ascorbate and Aldarate Metabolism: 5, 3
- Other Amino Acid Metabolism: 5, 5
- Propanoate metabolism: 5, 3
- Methylglyoxal Metabolism: 5, 12
- Glycine, serine and threonine metabolism: 5, 8
- Pyrimidine catabolism: 5, 4
- Tyrosine metabolism: 5, 3
- Fructose and mannose metabolism: 4, 5
- Alternate Carbon and Nitrogen source, Ectoine Metabolism: 4, 4
- Selenoamino acid metabolism: 4, 4
- Nucleotide Metabolism: 4, 4
- Nucleotides: 4, 3
- Sulfur metabolism: 4, 6
- Heavy Metal Tolerance: 4, 1
- Secondary transporters: 4, 1
- NAD Metabolism: 4, 4
- Starch and sucrose metabolism: 4, 1
- Alternate Carbon and Nitrogen source, Hydroxy proline metabolism: 3, 2
- Glycolysis: 3, 5
- Lipids: 3, 7
- Riboflavin metabolism: 3, 4
- Vitamins and Cofactor Biosynthesis: 3, 3
- Transport of unknown mechanism: 3, 0
- TCA cycle: 3, 4
- Glycerolipid metabolism: 3, 10
- Redox Metabolism: 3, 6
- Tryptophan metabolism: 3, 9
- Carbohydrate Metabolism: 3, 3
- Nicotinate and nicotinamide metabolism: 3, 2
- Glutathione metabolism: 3, 6
- Fatty acid synthesis: 3, 5
- Inositol phosphate metabolism: 3, 1
- Phenylalanine metabolism: 3, 2
- Pantothenate and CoA biosynthesis: 2, 1
- Aromatic Acid Breakdown: 2, 2
- Vitamins & Cofactor Biosynthesis: 2, 0
- Nucleotides and nucleic acids: 2, 2
- Lysine biosynthesis: 2, 2
- Stickland Reaction: 2, 2
- beta-Alanine metabolism: 2, 4
- Pentose and glucuronate interconversions: 2, 2
- Phenylalanine, tyrosine and tryptophan biosynthesis: 2, 1
- ROS Detoxification: 2, 3
- Energy Metabolism: 2, 1
- Fatty acid biosynthesis: 2, 0
- Folate biosynthesis: 2, 2
- Carbohydrates and related molecules: 2, 2
- PEP-dependent transporter: 2, 2
- Lysine degradation: 2, 2
- Membrane Metabolism: 2, 1
- Photorespiration/Glyoxylate Degredation: 2, 2
- Terpenoid backbone biosynthesis: 2, 2
- Aromatic Compounds Degradation, Toluene Pathway: 2, 0
- Mannitol Metabolism: 2, 1
- Channel-type facilitator: 2, 2
- Biomass and maintenance functions: 2, 1
- Vitamin B6 metabolism: 2, 2
- Thiamine metabolism: 2, 2
- Benzoate degradation: 1, 1
- Urea cycle and metabolism of amino groups: 1, 4
- Cofactor and Prosthetic Group Biosynthesis, Thiamine Metabolism: 1, 0
- PHB byosynthesis: 1, 1
- Amino acid metabolism: Valine, Leucine and Isoleucine biosynthesis: 1, 3
- Alternate Carbon, Butanediol Metabolism: 1, 5
- Purine metabolism (De novo): 1, 2
- 1 2 Propanediol Catabolism: 1, 1
- Ubiquinone Biosynthesis: 1, 1
- Cofactor and Prosthetic Group Biosynthesis, Pantothenate and CoA Biosynthesis: 1, 1
- Urea cycle/amino group metabolism: 1, 1
- arsenate detoxification II: 1, 1
- Cell Envelope Biosynthesis, Cellulose Metabolism: 1, 0
- Alternate Carbon and Nitrogen source, Nucleotide Metabolism: 1, 1
- Pyrimidine metabolism: 1, 1
- Cellulose Metabolism: 1, 1
- Carbon metabolism: 1, 1
- Sulfite metabolism: 1, 1
- Membrane bioenergetics: 1, 1
- Inositol Metabolism: 1, 2
- Formaldehyde Metabolism: 1, 1
- Methane metabolism: 1, 4
- Galactose metabolism: 1, 1
- One carbon pool by folate: 1, 0
- Vitamin B12 and protoheme metabolism: 1, 0
- Calvin cycle/Pentose phosphate pathway: 1, 1
- Fatty acid elongation: 1, 6
- Cysteine and methionine metabolism: 1, 1
- Other: 1, 0
- NO3 transport: 1, 1
- D-Arginine and D-ornithine metabolism: 1, 1
- Porphyrin and chlorophyll metabolism: 1, 1
- Glyoxylate Biosynthesis: 1, 0
- Translation: 1, 1
- Pyridoxine Metabolism: 1, 1
- Raffinose Metabolism: 1, 0
- Oxidoreduction of electron transfer metabolites: 1, 1
- Aminosugar metabolism: 1, 1
- Amino sugar and nucleotide sugar metabolism: 1, 1
- Lipopolysaccharide biosynthesis: 1, 0
- UREA CYCLE: 1, 7

Biomass reaction Biomass reaction: 0.000223 10-Formyltetrahydrofolate [cytosol] + 0.513689 L-Alanine [cytosol] + 0.000223 S-Adenosyl-L-methionine [cytosol] + 0.295792 L-Arginine [cytosol] + 0.241055 L-Asparagine [cytosol] + 0.241055 L-Aspartate [cytosol] + 54.1248 ATP [cytosol] + 0.005205 Calcium [cytosol] + 0.005205 Chloride [cytosol] + 0.000576 Coenzyme A [cytosol] + 0.0001 Co2+ [cytosol] + 0.133508 CTP [cytosol] + 0.000709 Copper [cytosol] + 0.09158 L-Cysteine [cytosol] + 0.026166 DATP [cytosol] + 0.027017 DCTP [cytosol] + 0.027017 DGTP [cytosol] + 0.026166 DTTP [cytosol] + 0.000223 Flavin adenine dinucleotide oxidized [cytosol] + 0.006715 Fe2+ [cytosol] + 0.007808 Iron (Fe3+) [cytosol] + 0.26316 L-Glutamine [cytosol] + 0.26316 L-Glutamate [cytosol] + 0.612638 Glycine [cytosol] + 0.215096 GTP [cytosol] + 48.6015 H2O [cytosol] + 0.094738 L-Histidine [cytosol] + 0.290529 L-Isoleucine [cytosol] + 0.195193 Potassium [cytosol] + 0.019456 KDO(2)-lipid IV(A) [periplasm] + 0.450531 L-Leucine [cytosol] + 0.343161 L-Lysine [cytosol] + 0.153686 L-Methionine [cytosol] + 0.008675 Magnesium [cytosol] + 0.000223 5,10-Methylenetetrahydrofolate [cytosol] + 0.000691 Manganese [cytosol] + 0.013894 Two disacharide linked murein units, pentapeptide crosslinked tetrapeptide (A2pm->D-ala) (middle of chain) [periplasm] + 0.001831 Nicotinamide adenine dinucleotide [cytosol] + 0.000447 Nicotinamide adenine dinucleotide phosphate [cytosol] + 0.017868 Phosphatidylethanolamine (dihexadecanoyl, n-C16:0) [cytosol] + 0.045946 Phosphatidylethanolamine (dihexadecanoyl, n-C16:0) [periplasm] + 0.054154 Phosphatidylethanolamine (dihexadec-9enoyl, n-C16:1) [cytosol] + 0.02106 Phosphatidylethanolamine (dihexadec-9enoyl, n-C16:1) [periplasm] + 0.185265 L-Phenylalanine [cytosol] + 0.000223 Protoheme [cytosol] + 0.221055 L-Proline [cytosol] + 0.000223 Pyridoxal 5'-phosphate [cytosol] + 0.000223 Riboflavin [cytosol] + 0.215792 L-Serine [cytosol] + 0.000223 Siroheme [cytosol] + 0.004338 Sulfate [cytosol] + 0.000223 5,6,7,8-Tetrahydrofolate [cytosol] + 0.000223 Thiamine diphosphate [cytosol] + 0.253687 L-Threonine [cytosol] + 0.056843 L-Tryptophan [cytosol] + 0.137896 L-Tyrosine [cytosol] + 0.144104 UTP [cytosol] + 0.423162 L-Valine [cytosol] + 0.000341 Zinc [cytosol] + 0.0001 Ubiquinol-8 [cytosol] => 53.95 ADP [cytosol] + 53.95 H+ [cytosol] + 53.9457 Phosphate [cytosol] + 0.773903 Diphosphate [cytosol]